Butanoate metabolism in an organism or community that the file does not name
Subsystem of SRR9206185.asm1 (Gibbons-Lab/2021_microbiome_course_data), a genome-scale metabolic model of an organism or community that the file does not name. It holds 17 reactions and 15 genes.
The model file names no subsystems; reactions are grouped by the subsystem or pathway that their identifiers have in BiGG, VMH, KEGG or MetaCyc, so a group may be only a fragment of its pathway.

reaction | equation | compartment | EC | gene rule | PMID
AAAN | Acetaldehyde + Acetyl-CoA + H+ + NADH ⇌ S-acetoin + CoA + NAD+ | cytosol | - | k141_33_30 and k141_99_72 | -
Alcohol dehydrogenase (butanol) NADP depnedent | Butanol + NADP+ → Butanal + H+ + NADPH | cytosol | 1.1.1.-, 1.1.1.1, 1.1.1.188, 1.1.1.2, 1.1.1.21 | k141_128_273 | -
Butanol synthase | Butanal + H+ + NADH ⇌ 1-Butanol + NAD+ | cytosol | 1.1.1.- | k141_128_273 or k141_48_77 or k141_54_280 | -
Butanol synthase (NADPH) | Butanal + H+ + NADPH → 1-Butanol + NADP+ | cytosol | 1.1.1.-, 1.1.1.1, 1.1.1.188, 1.1.1.2, 1.1.1.21 | k141_128_273 | -
3-HYDROXYBUTYRATE-DEHYDROGENASE-RXN | (R)-3-Hydroxybutanoate + NAD+ ⇌ Acetoacetate + H+ + NADH | cytosol | 1.1.1.30 | k141_90_19 | -
R R  butanediol dehydrogenase | R R 2 3 Butanediol + NAD+ ⇌ R Acetoin + H+ + NADH | cytosol | 1.1.1.4 | k141_103_116 or k141_111_4 | -
Acetoin dehydrogenase | R Acetoin + NAD+ → Diacetyl + H+ + NADH | cytosol | 1.1.1.303 | k141_90_19 | -
ACTD_1 | Diacetyl + NADH + H+ → R Acetoin + NAD+ | cytosol | - | k141_128_277 | -
Acetoin dehydrogenase | R Acetoin + NADP+ → Diacetyl + H+ + NADPH | cytosol | - | k141_90_19 | -
SAOR | Diacetyl + NADH + H+ → S-acetoin + NAD+ | cytosol | - | k141_128_277 | -
Butyrate kinase | ATP + Butyrate (n-C4:0) ⇌ ADP + Butanoyl phosphate | cytosol | 2.7.2.7 | k141_28_39 | -
Phosphate butyryltransferase | Butanoyl-CoA + Phosphate ⇌ Butanoyl phosphate + CoA | cytosol | 2.3.1.19 | k141_103_187 or k141_28_38 | -
HCO3 equilibration reaction | CO2 + H2O ⇌ H+ + Bicarbonate | cytosol | 4.2.1.1 | k141_121_22 or k141_99_67 (can also be spontaneous) | -
T2ECR | Crotonoyl-CoA + H+ + NADPH → Butanoyl-CoA + NADP+ | cytosol | - | k141_94_56 | -
BNOCA | Butanoyl-CoA + H+ + NADPH → Butanal + CoA + NADP+ | cytosol | - | k141_128_273 | -
Butyryl-coA reductase (NADH) | Butanoyl-CoA + H+ + NADH → Butanal + CoA + NAD+ | cytosol | 1.2.1.10, 1.2.1.57, 1.2.1.87 | k141_128_273 | -
VACOAI_2 | 4 H+ + Vinylacetyl-CoA ⇌ Crotonyl-CoA | cytosol | - | - | -